Lysine biosynthesis in Lactobacillus johnsonii
Subsystem of Lactobacillus johnsonii strain 117a (Tjmoutinho/Lactobacillus), a genome-scale metabolic model of Lactobacillus johnsonii. It holds 7 reactions and 4 genes.
The model file names no subsystems; reactions are grouped by the subsystem or pathway that their identifiers have in BiGG, VMH, KEGG or MetaCyc, so a group may be only a fragment of its pathway.

1. N6-Acetyl-LL-2,6-diaminoheptanedioate amidohydrolase, EC 3.5.1.47
   H2O + N-acetyl-LL-2,6-diaminopimelate <-> Acetate + LL-2,6-Diaminopimelate  (cytosol)
   Genes: 33959_._336_._peg_._109

2. LL-2,6-Diaminoheptanedioate 2-epimerase, EC 5.1.1.7
   LL-2,6-Diaminopimelate <-> meso-2,6-Diaminopimelate  (cytosol)
   Genes: 33959_._336_._peg_._113

3. meso-2,6-diaminoheptanedioate carboxy-lyase (L-lysine-forming), EC 4.1.1.20
   H+ + meso-2,6-Diaminopimelate -> CO2 + L-Lysine  (cytosol)
   Genes: 33959_._336_._peg_._111

4. UDP-N-acetylmuramoyl-L-alanyl-D-glutamate:(L)-meso-2,6-diaminoheptanedioate gamma-ligase (ADP-forming), EC 6.3.2.13
   ATP + meso-2,6-Diaminopimelate + UDP-N-acetylmuramoyl-L-alanyl-D-glutamate -> ADP + Phosphate + H+ + UDP-N-acetylmuramoyl-L-alanyl-D-gamma-glutamyl-meso-2-6-diaminopimelate  (cytosol)

5. UDP-N-acetylmuramoyl-L-alanyl-D-glutamyl-meso-2,6-diaminoheptanedioate:D-alanyl-D-alanine ligase(ADP-forming), EC 6.3.2.10, 6.3.2.15
   ATP + Ala-Ala + UDP-N-acetylmuramoyl-L-alanyl-D-gamma-glutamyl-meso-2-6-diaminopimelate -> ADP + Phosphate + H+ + UDP-N-acetylmuramoyl-L-alanyl-D-glutamyl-6-carboxy-L-lysyl-D-alanyl- D-alanine  (cytosol)

6. rxn03012, EC 3.5.99.-
   L-2-Amino-6-oxopimelate -> H2O + H+ + tetrahydrodipicolinate  (cytosol)

7. Acetyl-CoA:L-2,3,4,5-tetrahydrodipicolinate N2-acetyltransferase, EC 2.3.1.89
   H2O + Acetyl-CoA + tetrahydrodipicolinate <-> CoA + L-2-Acetamido-6-oxopimelate  (cytosol)
   Genes: 33959_._336_._peg_._110

Genes: 33959_._336_._peg_._110, 33959_._336_._peg_._113, 33959_._336_._peg_._109, 33959_._336_._peg_._111